One subsystem of AGORA 1.03 Vibrio mimicus MB-451, a genome-scale metabolic model of Vibrio mimicus MB-451: 12 reactions and 14 genes.

reaction | equation | compartment | EC | gene rule | PMID
arabinose-5-phosphate isomerase | D-ribulose 5-phosphate(2-) <=> D-Arabinose 5-phosphate | cytosol | 5.3.1.13 | g.2920.peg.1838 or g.2920.peg.2364 | -
L-arabinose isomerase | L-arabinose <=> L-Ribulose | cytosol | 5.3.1.4, 5.3.1.5 | g.2920.peg.3445 | -
D ribose aldose ketose isomerase | D-ribose <=> D-ribulose | cytosol | - | g.2920.peg.887 | -
glucuronate isomerase (D-glucuronate) | D-glucuronate <=> D-Fructuronate | cytosol | 5.3.1.12 | g.2920.peg.2283 | -
Mannonate oxidoreductase | D-Mannonate + Nicotinamide adenine dinucleotide <=> D-Fructuronate + proton + Nicotinamide adenine dinucleotide - reduced | cytosol | 1.1.1.57 | g.2920.peg.2153 | -
glucuronate isomerase (D-galacturonate) | D-Galacturonate <=> D-Tagaturonate | cytosol | 5.3.1.12 | g.2920.peg.2283 | -
D-mannonate hydrolyase | D-Mannonate => 2-Dehydro-3-deoxy-D-gluconate + Water | cytosol | 4.2.1.8 | g.2920.peg.2401 | -
2-dehydro-3-deoxygluconokinase | 2-Dehydro-3-deoxy-D-gluconate + ATP => 2-Dehydro-3-deoxy-D-gluconate 6-phosphate + ADP + proton | cytosol | 2.7.1.178, 2.7.1.45 | 675806.3.peg.2872 or 675806.3.peg.3273 | -
L-ribulose-5-phosphate 3-epimerase | L-Ribulose 5-phosphate <=> L-Xylulose 5-phosphate | cytosol | - | 675806.3.peg.123 | -
L-ribulose-phosphate 4-epimerase | L-Ribulose 5-phosphate <=> D-xylulose 5-phosphate(2-) | cytosol | 5.1.3.4 | g.2920.peg.3668 | -
UDPglucoseNAD+ oxidoreductase | Water + 2 Nicotinamide adenine dinucleotide + UDPglucose <=> 3 proton + 2 Nicotinamide adenine dinucleotide - reduced + UDP-D-glucuronate | cytosol | - | g.2920.peg.3339 or g.2920.peg.1445 | -
xylose isomerase | aldehydo-D-xylose <=> D-xylulose | cytosol | 5.3.1.5 | g.2920.peg.1324 | -

Subsystem: Pentose and glucuronate interconversions